Beta-alanine metabolism in Lactobacillus ruminis ATCC 27782
Subsystem of AGORA2 Lactobacillus ruminis ATCC 27782, a genome-scale metabolic model of Lactobacillus ruminis ATCC 27782, version 2.01. It holds 4 reactions and 4 genes.
Reactions are grouped by the subsystem they have in other AGORA2 strains.

reaction | equation | compartment | EC | gene rule | PMID
Aminobutyraldehyde Dehydrogenase | 4-Aminobutanal + Water + Nicotinamide adenine dinucleotide => 4-Aminobutanoate + 2 proton + Nicotinamide adenine dinucleotide - reduced | cytoplasm | 1.2.1.-, 1.2.1.19, 1.2.1.3 | asd or asd | -
beta-Alanyl-CoA cmmonia-lyase | beta-Alanyl-CoA <=> proton + Ammonium + acryloyl-CoA(4-) | cytoplasm | - | argH or argH | -
beta-Alanyl-N(pai)-methyl-L-histidine hydrolase | Anserine + Water <=> 3-Methylhistidine + beta-alanine | cytoplasm | - | WP_041820318.1 | -
N-Acetyl-beta-alanine amidohydrolase | Water + N-Acetyl-beta-alanine <=> Acetate + beta-alanine | cytoplasm | - | nagA or nagA | -

Genes: asd, argH, WP_041820318.1, nagA